Cardiolipin Biosynthesis CL(13:0/14:0/23:0/a-25:0) (SMP0225663)

Organism: Homo sapiens
Category: Metabolite Pathway / Metabolic

Description
Cardiolipin (CL) is an important component of the inner mitochondrial membrane where it constitutes about 20% of the total lipid composition. It is essential for the optimal function of numerous enzymes that are involved in mitochondrial energy metabolism (Wikipedia). Cardiolipin biosynthesis occurs mainly in the mitochondria, but there also exists an alternative synthesis route for CDP-diacylglycerol that takes place in the endoplasmic reticulum. This second route may supplement this pathway. All membrane-localized enzymes are coloured dark green in the image. First, dihydroxyacetone phosphate (or glycerone phosphate) from glycolysis is used by the cytosolic enzyme glycerol-3-phosphate dehydrogenase [NAD(+)] to synthesize sn-glycerol 3-phosphate. Second, the mitochondrial outer membrane enzyme glycerol-3-phosphate acyltransferase esterifies an acyl-group to the sn-1 position of sn-glycerol 3-phosphate to form 1-acyl-sn-glycerol 3-phosphate (lysophosphatidic acid or LPA). Third, the enzyme 1-acyl-sn-glycerol-3-phosphate acyltransferase converts LPA into phosphatidic acid (PA or 1,2-diacyl-sn-glycerol 3-phosphate) by esterifying an acyl-group to the sn-2 position of the glycerol backbone. PA is then transferred to the inner mitochondrial membrane to continue cardiolipin synthesis. Fourth, magnesium-dependent phosphatidate cytidylyltransferase catalyzes the conversion of PA into CDP-diacylglycerol. Fifth, CDP-diacylglycerol--glycerol-3-phosphate 3-phosphatidyltransferase synthesizes phosphatidylglycerophosphate (PGP). Sixth, phosphatidylglycerophosphatase and protein-tyrosine phosphatase dephosphorylates PGP to form phosphatidylglycerol (PG). Last, cardiolipin synthase catalyzes the synthesis of cardiolipin by transferring a phosphatidyl group from a second CDP-diacylglycerol to PG. It requires a divalent metal cation cofactor.

References
PMID 16678169, PMID 21173190, PMID 22409430, PMID 18238778, PMID 24549054, PMID 7772607, PMID 14702039, PMID 17974005